Cardiolipin Biosynthesis CL(13:0/a-13:0/i-16:0/i-17:0) (SMP0270751)

Organism: Mus musculus
Category: Metabolite Pathway / Metabolic

Description
Cardiolipin (CL) is an important component of the inner mitochondrial membrane where it constitutes about 20% of the total lipid composition. It is essential for the optimal function of numerous enzymes that are involved in mitochondrial energy metabolism (Wikipedia). Cardiolipin biosynthesis occurs mainly in the mitochondria, but there also exists an alternative synthesis route for CDP-diacylglycerol that takes place in the endoplasmic reticulum. This second route may supplement this pathway. All membrane-localized enzymes are coloured dark green in the image. First, dihydroxyacetone phosphate (or glycerone phosphate) from glycolysis is used by the cytosolic enzyme glycerol-3-phosphate dehydrogenase [NAD(+)] to synthesize sn-glycerol 3-phosphate. Second, the mitochondrial outer membrane enzyme glycerol-3-phosphate acyltransferase esterifies an acyl-group to the sn-1 position of sn-glycerol 3-phosphate to form 1-acyl-sn-glycerol 3-phosphate (lysophosphatidic acid or LPA). Third, the enzyme 1-acyl-sn-glycerol-3-phosphate acyltransferase converts LPA into phosphatidic acid (PA or 1,2-diacyl-sn-glycerol 3-phosphate) by esterifying an acyl-group to the sn-2 position of the glycerol backbone. PA is then transferred to the inner mitochondrial membrane to continue cardiolipin synthesis. Fourth, magnesium-dependent phosphatidate cytidylyltransferase catalyzes the conversion of PA into CDP-diacylglycerol. Fifth, CDP-diacylglycerol--glycerol-3-phosphate 3-phosphatidyltransferase synthesizes phosphatidylglycerophosphate (PGP). Sixth, phosphatidylglycerophosphatase and protein-tyrosine phosphatase dephosphorylates PGP to form phosphatidylglycerol (PG). Last, cardiolipin synthase catalyzes the synthesis of cardiolipin by transferring a phosphatidyl group from a second CDP-diacylglycerol to PG. It requires a divalent metal cation cofactor.

References
PMID 3027100, PMID 3755721, PMID 3015943, PMID 1721057, PMID 16682971, PMID 16141072